Sinorhizobium_meliloti_1021_SEED_model (Unsaif/metabolic_modelling_advancements): Riboflavin metabolism
Organism: Sinorhizobium meliloti 1021
9 reactions and 7 genes.
The model file names no subsystems; reactions are grouped by the subsystem or pathway that their identifiers have in BiGG, VMH, KEGG or MetaCyc, so a group may be only a fragment of its pathway.

reaction | equation | compartment | EC | gene rule | PMID
rxn02474_c0: 5-amino-6-(5-phosphoribitylamino)uracil:NADP+ 1'-oxidoreductase | 5-Amino-6--5-phosphoribitylaminouracil + NADP ⇌ H+ + 5-Amino-6--5-phosphoribosylaminouracil + NADPH | cytosol_0 | 1.1.1.193 | smc01772 | -
rxn00300_c0: GTP 7,8-8,9-dihydrolase (pyrophosphate-forming) | 3 H2O + GTP → 2,5-Diamino-6-(5'-phosphoribosylamino)-4-pyrimidineone + H+ + PPi + Formate | cytosol_0 | 3.5.4.25 | smc00008 | -
rxn02475_c0: 2,5-Diamino-6-hydroxy-4-(5-phosphoribosylamino)-pyrimidine | 2,5-Diamino-6-(5'-phosphoribosylamino)-4-pyrimidineone + H+ + H2O → 5-Amino-6--5-phosphoribosylaminouracil + NH3 | cytosol_0 | 3.5.4.26 | (smc01772 and smc01772) or smc02414 | -
rxn05040_c0: 3,4-Dihydroxy-2-butanone 4-phosphate synthase | D-Ribulose5-phosphate → H+ + 3-4-dihydroxy-2-butanone4-phosphate + Formate | cytosol_0 | 4.1.99.12 | smc00008 and smc00008 | -
rxn03080_c0: 6,7-Dimethyl-8-(1-D-ribityl)lumazine:6,7-dimethyl-8-(1-D-ribityl) | 4--1-D-Ribitylamino-5-aminouracil + 3-4-dihydroxy-2-butanone4-phosphate ⇌ 6-7-Dimethyl-8--1-D-ribityllumazine + H+ + 2 H2O + Phosphate | cytosol_0 | 2.5.1.9 | smc01609 or smc01777 | -
rxn00048_c0: 6,7-Dimethyl-8-(1-D-ribityl)lumazine:6,7-dimethyl-8-(1-D-ribityl) | 2 6-7-Dimethyl-8--1-D-ribityllumazine → 4--1-D-Ribitylamino-5-aminouracil + Riboflavin | cytosol_0 | 2.5.1.9 | smc01773 | -
rxn00392_c0: ATP:riboflavin 5'-phosphotransferase | ATP + Riboflavin ⇌ FMN + ADP | cytosol_0 | 2.7.1.26 | smc00909 and smc00909 | -
rxn00122_c0: ATP:FMN adenylyltransferase | ATP + FMN → FAD + PPi | cytosol_0 | 2.7.7.2 | smc00909 and smc00909 | -
rxn05039_c0: pyrimidine phosphatase | 5-Amino-6--5-phosphoribitylaminouracil + H2O → H+ + 4--1-D-Ribitylamino-5-aminouracil + Phosphate | cytosol_0 | 3.1.3.- | unknown gene | -